AGORA2 Enterococcus faecalis E1: Folate metabolism
Organism: Enterococcus faecalis E1
22 reactions and 15 genes.

1. 4-amino-4-deoxychorismate synthase (ADCS), EC 2.6.1.85
   chorismate + L-glutamine => 4-amino-4-deoxychorismate + L-glutamate  (cytosol)
   MetaNetX MNXR30623

2. 4-aminobenzoate synthase (ADCL), EC 4.1.3.38
   4-amino-4-deoxychorismate => 4-Aminobenzoate + proton + Pyruvate  (cytosol)
   MetaNetX MNXR467

3. dihydropteroate synthase (DHPS), EC 2.5.1.15
   2-Amino-4-hydroxy-6-hydroxymethyl-7,8-dihydropteridine + 4-Aminobenzoate => Dihydropteroate + Water  (cytosol)
   Genes: UO5_RS18580
   MetaNetX MNXR1587

4. dihydrofolate synthase (DHFS), EC 6.3.2.12
   ATP + Dihydropteroate + L-glutamate => ADP + 7,8-Dihydrofolate + proton + hydrogenphosphate  (cytosol)
   Genes: 1158673.3.2432_11_19.peg
   MetaNetX MNXR32670

5. dihydrofolate reductase (DHFOR2), EC 1.5.1.3
   7,8-Dihydrofolate + Nicotinamide adenine dinucleotide phosphate <=> Folate + Nicotinamide adenine dinucleotide phosphate - reduced  (cytosol)
   Genes: UO5_RS11640
   MetaNetX MNXR2269

6. Dihydrofolate Reductase (DHFR), EC 1.5.1.3
   7,8-Dihydrofolate + proton + Nicotinamide adenine dinucleotide phosphate - reduced <=> Nicotinamide adenine dinucleotide phosphate + 5,6,7,8-Tetrahydrofolate  (cytosol)
   Genes: 1158673.3.1460_12.peg or 1158673.3.291_12.peg
   Rhea 15012; KEGG R00939; MetaNetX MNXR97401

7. TetrahydrofolateL-glutamate gamma-ligase (ADP-forming) (FPGS_tm), EC 6.3.2.17
   ATP + L-glutamate + 5,6,7,8-Tetrahydrofolate => ADP + proton + hydrogenphosphate + Tetrahydrofolyl-[Glu](2)  (cytosol)
   Genes: 1158673.3.2432_11_19.peg
   MetaNetX MNXR82872

8. Formate-Tetrahydrofolate Ligase (FTHFL), EC 6.3.2.17
   ATP + Formate + 5,6,7,8-Tetrahydrofolate => 10-Formyltetrahydrofolate + ADP + hydrogenphosphate  (cytosol)
   Genes: UO5_RS12340
   MetaNetX MNXR2319

9. Folylpolyglutamate Synthetase (10Fthf) (FPGS7), EC 6.3.2.17
   10-Formyltetrahydrofolate + ATP + 4 L-glutamate => 10-formyltetrahydrofolate-[Glu](5) + ADP + 3 Water + proton + hydrogenphosphate  (cytosol)
   Genes: UO5_RS16585 and UO5_RS16585
   MetaNetX MNXR81305

10. Methenyltetrahydrofolate Cyclohydrolase (MTHFC), EC 3.5.4.9
   Water + 5,10-Methenyltetrahydrofolate <=> 10-Formyltetrahydrofolate + proton  (cytosol)
   Genes: UO5_RS12340 or (UO5_RS08745 and UO5_RS08745)
   Rhea 23703; KEGG R01655; MetaNetX MNXR101748

11. dihydropteroate synthase (FOLD3), EC 2.5.1.15
   2-Amino-4-hydroxy-6-hydroxymethyl-7,8-dihydropteridine diphosphate + 4-Aminobenzoate => Dihydropteroate + Diphosphate  (cytosol)
   Genes: 1158673.3.2829.peg
   MetaNetX MNXR69004

12. alkaline phosphatase (Dihydroneopterin) (AKP1), EC 3.1.3.1
   7,8-dihydroneopterin 3-triphosphate(4-) + 3 Water => Dihydroneopterin + 2 proton + 3 hydrogenphosphate  (cytosol)
   Genes: UO5_RS16980
   MetaNetX MNXR603

13. dihydroneopterin aldolase (DHNPA), EC 4.1.2.25
   Dihydroneopterin => 2-Amino-4-hydroxy-6-hydroxymethyl-7,8-dihydropteridine + glycolaldehyde  (cytosol)
   Genes: 1158673.3.2833_7.peg
   MetaNetX MNXR1567

14. 2-amino-4-hydroxy-6-hydroxymethyldihydropteridine diphosphokinase (HPPK), EC 2.7.6.3
   2-Amino-4-hydroxy-6-hydroxymethyl-7,8-dihydropteridine + ATP => 2-Amino-4-hydroxy-6-hydroxymethyl-7,8-dihydropteridine diphosphate + AMP + proton  (cytosol)
   Genes: 1158673.3.2832.peg
   MetaNetX MNXR55638

15. Meso-diaminopimelate D-dehydrogenase (DAPMDH), EC 1.4.1.16
   meso-2,6-Diaminoheptanedioate + Water + Nicotinamide adenine dinucleotide phosphate <=> proton + L-2-Amino-6-oxopimelate + Nicotinamide adenine dinucleotide phosphate - reduced + Ammonium  (cytosol)
   Genes: 1158673.3.1387.peg
   MetaNetX MNXR93769

16. 5-Formethyltetrahydrofolate Cyclo-Ligase (FTHFCL), EC 6.3.3.2
   5-formyltetrahydrofolate(2-) + ATP => ADP + 5,10-Methenyltetrahydrofolate + hydrogenphosphate  (cytosol)
   Genes: UO5_RS16185
   Rhea 10491; KEGG R02301; MetaNetX MNXR99668

17. Methylenetetrahydrofolate Dehydrogenase (NADP) (MTHFD), EC 1.5.1.5
   5,10-Methylenetetrahydrofolate + Nicotinamide adenine dinucleotide phosphate <=> 5,10-Methenyltetrahydrofolate + Nicotinamide adenine dinucleotide phosphate - reduced  (cytosol)
   Genes: UO5_RS08745 and UO5_RS08745
   Rhea 22815; KEGG R01220; MetaNetX MNXR101749

18. methylenetetrahydrofolate reductase NADPH2 (METFR), EC 1.5.1.20
   5-Methyltetrahydrofolate + Nicotinamide adenine dinucleotide phosphate <=> 2 proton + 5,10-Methylenetetrahydrofolate + Nicotinamide adenine dinucleotide phosphate - reduced  (cytosol)
   MetaNetX MNXR3645

19. GTP 7, 8-8, 9-Dihydrolase (r0120), EC 3.5.4.16
   GTP + Water => Formamidopyrimidine nucleoside triphosphate  (cytosol)
   Genes: UO5_RS18590
   MetaNetX MNXR2834

20. Formamidopyrimidine Nucleoside Triphosphate 7, 8-8, 9-Dihydrolase (r0775), EC 3.5.4.16
   Formamidopyrimidine nucleoside triphosphate + Water => 2,5-Diaminopyrimidine nucleoside triphosphate + Formate + proton  (cytosol)
   Genes: UO5_RS18590
   MetaNetX MNXR85297

21. GTP 7, 8-8, 9-Dihydrolase (r0777), EC 3.5.4.16
   2,5-Diaminopyrimidine nucleoside triphosphate => 2,5-Diamino-6-(5-triphosphoryl-3,4-trihydroxy-2-oxopentyl)- amino-4-oxopyrimidine  (cytosol)
   Genes: UO5_RS18590
   MetaNetX MNXR74388

22. 2-Amino-4-Hydroxy-6- (Erythro-1, 2, 3-Trihydroxypropyl) Dihydropteridine Triphosphate 7, 8-8, 9-Dihydrolase (r0708), EC 3.5.4.16
   7,8-dihydroneopterin 3-triphosphate(4-) + Water => 2,5-Diamino-6-(5-triphosphoryl-3,4-trihydroxy-2-oxopentyl)- amino-4-oxopyrimidine  (cytosol)
   Genes: UO5_RS18590
   MetaNetX MNXR74304